Methanogenesis in an organism or community that the file does not name
Subsystem of 2015_09_22 (marichards/methanococcus), a genome-scale metabolic model of an organism or community that the file does not name. It holds 14 reactions and 100 genes.

- Oxidizedferredoxin [cytosol] + 2 Na+ [extracellular] + H2 [cytosol] <-> 2 H+ [cytosol] + Reducedferredoxin [cytosol] + 2 Na+ [cytosol]. Eha/Ehb, encoded by (mmp1448 and mmp1449 and mmp1450 and mmp1451 and mmp1452 and mmp1453 and mmp1454 and mmp1455 and mmp1456 and mmp1457 and mmp1458 and mmp1459 and mmp1460 and mmp1461 and mmp1462 and mmp1463 and mmp1464 and mmp1465 and mmp1466 and mmp1467) or (mmp1621 and mmp1622 and mmp1623 and mmp1624 and mmp1625 and mmp1626 and mmp1627 and mmp1628 and mmp1629 and mmp1073 and mmp1074 and mmp1469 and mmp0400 and mmp1153).
- H2O + Oxidizedferredoxin + Formylmethanofuran <-> H+ + CO2 + Reducedferredoxin + Methanofuran in the cytosol. Formylmethanofuran:(NAD) oxidoreductase (EC 1.2.99.5), encoded by (mmp1244 and mmp1245 and mmp1246 and mmp1247 and mmp1248 and (mmp1249 or mmp0070)) or (mmp0508 and mmp0509 and mmp0510 and (mmp0511 or mmp0512)).
- Methanofuran + 5-Formyl-H4MPT <-> H+ + H4MPT + Formylmethanofuran in the cytosol. Formylmethanofuran:5,6,7,8-tetrahydromethanopterin (EC 2.3.1.101), encoded by mmp1609.
- 5-Methyl-H4MPT [cytosol] + CoM [cytosol] + 2 Na+ [cytosol] <-> Methyl CoM [cytosol] + H4MPT [cytosol] + 2 Na+ [extracellular]. 5-Methyl-5,6,7,8-tetrahydromethanopterin:2-mercaptoethanesulfonate (EC 2.1.1.86), encoded by mmp1560 and mmp1561 and mmp1562 and mmp1563 and mmp1564 and mmp1565 and mmp1566 and mmp1567.
- Methyl CoM + HTP <-> CoM-S-S-CoB + Methane in the cytosol. 2-(Methylthio)ethanesulfonate:N-(7-thioheptanoyl)-3-O- (EC 2.8.4.1), encoded by mmp1555 and mmp1556 and mmp1557 and mmp1558 and mmp1559.
- Oxidizedferredoxin + CoM-S-S-CoB + 2 H2 <-> 2 H+ + Reducedferredoxin + CoM + HTP in the cytosol. HdrABC, encoded by ((mmp0825 and mmp0821 and mmp0822 and mmp0823 and mmp0824) or (mmp1697 and mmp1692 and mmp1693 and mmp1694 and mmp1695 and mmp1696)) and ((mmp1053 and mmp1054) or (mmp1155 and mmp1154)).
- 2 Formate + Oxidizedferredoxin + CoM-S-S-CoB <-> 2 CO2 + Reducedferredoxin + CoM + HTP in the cytosol. Formate-utilizing heterodisulfide reductase, encoded by ((mmp0825 or mmp1697) and ((mmp1053 and mmp1054) or (mmp1155 and mmp1154))) and ((mmp0138 and mmp0139) or (mmp1297 and mmp1298)) and (mmp1696 or mmp0821).
- H+ [cytosol] + Phosphate [cytosol] + ADP [cytosol] + 4 Na+ [extracellular] <-> H2O [cytosol] + ATP [cytosol] + 4 Na+ [cytosol]. ATP synthase:Sodium utilizing (EC 3.6.1.15, 3.6.1.3, 3.6.1.5), encoded by mmp1038 and mmp1039 and mmp1040 and mmp1041 and mmp1042 and mmp1043 and mmp1044 and mmp1045 and mmp1046.
- H2 + Coenzyme F420 <-> Reduced coenzyme F420 in the cytosol. Hydrogen:(acceptor) oxidoreductase (EC 1.12.98.1), encoded by (mmp1382 and mmp1383 and mmp1384 and mmp1385) or (mmp0817 and mmp0818 and mmp0819 and mmp0820).
- Reduced coenzyme F420 + 5,10-Methylenetetrahydromethanopterin <-> 5-Methyl-H4MPT + Coenzyme F420 in the cytosol. 5,10-Methylenetetrahydromethanopterin:coenzyme-F420 oxidoreductase (EC 1.5.99.11), encoded by mmp0058.
- H+ + Coenzyme F420 + 5,10-Methylenetetrahydromethanopterin <-> Reduced coenzyme F420 + 5,10-Methenyltetrahydromethanopterin in the cytosol. 5,10-Methylenetetrahydromethanopterin:coenzyme-F420 oxidoreductase (EC 1.5.99.9), encoded by mmp0372.
- H2O + 5,10-Methenyltetrahydromethanopterin <-> H+ + 5-Formyl-H4MPT in the cytosol. 5,10-Methenyltetrahydromethanopterin 10-hydrolase (decyclizing) (EC 3.5.4.27), encoded by mmp1191.
- H2 + 5,10-Methenyltetrahydromethanopterin <-> H+ + 5,10-Methylenetetrahydromethanopterin in the cytosol. Hydrogen:5,10-methenyltetrahydromethanopterin oxidoreductase (EC 1.12.98.2), encoded by mmp0127.
- H+ + Formate + Coenzyme F420 -> CO2 + Reduced coenzyme F420 in the cytosol. Formate dehydrogenase, encoded by (mmp0138 and mmp0139) or (mmp1297 and mmp1298).